AGORA 1.03 Bacteroides coprocola M16, DSM 17136: Reactions with no subsystem
Organism: Bacteroides coprocola M16, DSM 17136
10 reactions and 22 genes.

1. ATP synthase (four protons for one ATP)
   ADP [cytosol] + 4 H+ [extracellular space] + phosphate [cytosol] => ATP [cytosol] + H2O [cytosol] + 3 H+ [cytosol]
   Genes: 470145.6.peg.2919 and 470145.6.peg.2920 and 470145.6.peg.2921 and 470145.6.peg.2922 and 470145.6.peg.2923 and 470145.6.peg.2924 and 470145.6.peg.2926 and 470145.6.peg.2927

2. cytochrome oxidase bd (ubiquinol-8: 2 protons)
   2 H+ [cytosol] + 0.5 O2 [cytosol] + Ubiquinol-8 [cytosol] => H2O [cytosol] + 2 H+ [extracellular space] + Ubiquinone-8 [cytosol]
   Genes: (470145.6.peg.2675 and 470145.6.peg.2676) or 470145.6.peg.492

3. hydrogen:ferredoxin oxidoreductase
   Reduced ferredoxin => Oxidized ferredoxin + Hydrogen  (cytosol)

4. hydrogenase (ubiquinone-8: 2 protons)
   Hydrogen [cytosol] + 2 H+ [cytosol] + Ubiquinone-8 [cytosol] => 2 H+ [extracellular space] + Ubiquinol-8 [cytosol]
   Genes: 470145.6.peg.2676

5. NADH dehydrogenase (ubiquinone-8 )
   H+ + NADH + Ubiquinone-8 => NAD+ + Ubiquinol-8  (cytosol)
   Genes: 470145.6.peg.3609

6. NADH dehydrogenase (ubiquinone-8 & 3.5 protons), EC 1.6.5.3
   4.5 H+ [cytosol] + NADH [cytosol] + Ubiquinone-8 [cytosol] => 3.5 H+ [extracellular space] + NAD+ [cytosol] + Ubiquinol-8 [cytosol]
   Genes: 470145.6.peg.665 and 470145.6.peg.666 and 470145.6.peg.667 and 470145.6.peg.668 and 470145.6.peg.669 and 470145.6.peg.670 and 470145.6.peg.671 and 470145.6.peg.672 and 470145.6.peg.673 and 470145.6.peg.674

7. NADH dehydrogenase (demethylmenaquinone-8 & 0 protons)
   2-Demethylmenaquinone 8 + H+ + NADH => 2-Demethylmenaquinol 8 + NAD+  (cytosol)
   Genes: 470145.6.peg.3609

8. biomass536
   0.0078094 acyl carrier protein + 0.029088 Peptidoglycan polymer (n subunits) + 0.50006 L-alanine + 0.0078094 S-Adenosyl-L-methionine + 0.28827 L-argininium(1+) + 0.23468 L-asparagine + 0.23468 L-aspartate(1-) + 40.1701 ATP + 0.0078094 calcium(2+) + 0.0078094 Chloride + 0.0078094 CoA + 0.0078094 Co2+ + 0.029088 core oligosaccharide lipid A + 0.12988 CTP + 0.0078094 Cu2+ + 0.08898 L-cysteine + 0.011747 dATP + 0.011747 dCTP + 0.011747 dGTP + DNA replication + 0.011747 dTTP + 0.0078094 FAD + 0.0078094 Fe2+ + 0.0078094 Fe3+ + 0.25601 L-glutamine + 0.25601 L-glutamate(1-) + 0.5958 Glycine + 0.2091 GTP + 34.7965 H2O + 0.092623 L-histidine + 0.28255 L-isoleucine + 0.0078094 potassium + 0.43866 L-leucine + 0.33355 L-lysinium(1+) + 0.14934 L-methionine + 0.0078094 magnesium + 0.0078094 Mn2+ + 0.0078094 NAD+ + 0.0078094 NADP+ + 0.18056 L-phenylalanine + 0.21543 L-proline + Protein biosynthesis + 0.0078094 Pyridoxal 5-phosphate + 0.0078094 Riboflavin + RNA transcription + 0.2097 L-serine + 0.0078094 sulfate + 0.24665 L-threonine + 0.055157 L-tryptophan + 0.13425 L-tyrosine + 0.029088 Undecaprenyl diphosphate + 0.14027 UTP + 0.4116 L-valine + 0.0078094 Zinc => 0.029088 Peptidoglycan polymer (n-1 subunits) + 40 ADP + 0.0078094 apoprotein + Produced biomass + 40 H+ + 39.9922 phosphate + 0.6024 Diphosphate  (cytosol)

9. cytochrome oxidase bd (menaquinol-8: 2 protons)
   2 H+ [cytosol] + Menaquinol 8 [cytosol] + 0.5 O2 [cytosol] => H2O [cytosol] + 2 H+ [extracellular space] + Menaquinone 8 [cytosol]
   Genes: (470145.6.peg.2675 and 470145.6.peg.2676) or 470145.6.peg.492

10. NADH dehydrogenase (menaquinone-8 & 0 protons)
   H+ + Menaquinone 8 + NADH => Menaquinol 8 + NAD+  (cytosol)
   Genes: 470145.6.peg.3609